# Metabolic pathways - Strongylocentrotus purpuratus (purple sea urchin) (part 8 of 12)
KEGG pathway spu01100
Organism: Strongylocentrotus purpuratus (purple sea urchin) (Eukaryotes > Animals > other Deuterostomes > Echinoderms)
Projected from a reference pathway through KEGG orthologs, so not all of it need apply to this organism.

Further reactions
* 4-Coumaryl alcohol <=> p-Hydroxyphenyl lignin (R04007, EC 1.11.1.7). Catalysed by peroxiredoxin 6: prdx6 (579284).
* Coniferyl alcohol <=> Guaiacyl lignin (R02596, EC 1.11.1.7). Catalysed by peroxiredoxin 6: prdx6.
* Sinapyl alcohol <=> Syringyl lignin (R03919, EC 1.11.1.7). Catalysed by peroxiredoxin 6: prdx6.
* 2,3-Bisphospho-D-glycerate <=> 2-Phospho-D-glycerate. 2,3-Bisphospho-D-glycerate + H2O <=> 2-Phospho-D-glycerate + Orthophosphate (R09532, EC 3.1.3.80). Catalysed by multiple inositol-polyphosphate phosphatase / 2,3-bisphosphoglycerate 3-phosphatase: 100891283, 115921721.
* D-Ribulose 5-phosphate <=> D-Ribulose. ATP + D-Ribulose <=> ADP + D-Ribulose 5-phosphate (R01526, EC 2.7.1.47). Catalysed by D-ribulokinase: fggy (586158).
* GTP <=> GMP. GTP + H2O <=> GMP + Diphosphate (R00426, EC 3.6.1.9). Catalysed by ectonucleotide pyrophosphatase/phosphodiesterase family member 1/3: 579858, 591232.
* GMP <=> GDP. GDP + H2O <=> GMP + Orthophosphate (R00328, EC 3.6.1.6). Catalysed by ectonucleoside triphosphate diphosphohydrolase 5/6: 576801; soluble calcium-activated nucleotidase 1: cant1 (587808); ectonucleoside triphosphate diphosphohydrolase 4: 115918638, 580175.
* Guanosine 3',5'-bis(diphosphate) <=> GDP. Guanosine 3',5'-bis(diphosphate) + H2O <=> GDP + Diphosphate (R00336, EC 3.1.7.2). Catalysed by guanosine-3',5'-bis(diphosphate) 3'-pyrophosphohydrolase: hddc3 (579637).
* GDP <=> GTP. GTP + Pyruvate <=> GDP + Phosphoenolpyruvate (R00430, EC 2.7.1.40). Catalysed by pyruvate kinase: 592628.
* GTP <=> 3',5'-Cyclic GMP. GTP <=> 3',5'-Cyclic GMP + Diphosphate (R00434, EC 4.6.1.1, 4.6.1.2). Catalysed by guanylate cyclase, other: 100892109, 373321, 576733, 579339, 756941; adenylate cyclase 2: 575180; adenylate cyclase 3: 582454; adenylate cyclase 5: 582776; adenylate cyclase 9: 115918037; adenylate cyclase 10: adcy10 (574069); guanylate cyclase soluble subunit alpha: gucy1a2 (100889569); guanylate cyclase soluble subunit beta: 100890426, 115921429, 115921433, 579464, gucy1b1 (581605), 589539; atrial natriuretic peptide receptor 1: 576434, 577615, 581820, 582837; atrial natriuretic peptide receptor 2: 100889870, 100893963.
* 3',5'-Cyclic GMP <=> GMP. 3',5'-Cyclic GMP + H2O <=> GMP (R01234, EC 3.1.4.17, 3.1.4.35). Catalysed by dual 3',5'-cyclic-AMP and -GMP phosphodiesterase 11: 115919281, 577841, 755676; calcium/calmodulin-dependent 3',5'-cyclic nucleotide phosphodiesterase: PDE1 (576425); retinal rod rhodopsin-sensitive cGMP 3',5'-cyclic phosphodiesterase subunit delta: pde6d (753612); high affinity cGMP-specific 3',5'-cyclic phosphodiesterase 9: pde9a (589578), 590245; cGMP-specific 3',5'-cyclic phosphodiesterase, invertebrate: pde5 (582146); cGMP-dependent 3',5'-cyclic phosphodiesterase: 115922298, 594283; cAMP and cAMP-inhibited cGMP 3',5'-cyclic phosphodiesterase 10: 105436467, 584165, pde10a (592747); cGMP-inhibited 3',5'-cyclic phosphodiesterase A: 589178.
* Guanine <=> GMP. GMP + Diphosphate <=> Guanine + 5-Phospho-alpha-D-ribose 1-diphosphate (R01229, EC 2.4.2.8). Catalysed by hypoxanthine phosphoribosyltransferase: hprt1 (584371).
* Xanthine <=> Xanthosine 5'-phosphate. Xanthosine 5'-phosphate + Diphosphate <=> Xanthine + 5-Phospho-alpha-D-ribose 1-diphosphate (R02142, EC 2.4.2.8). Catalysed by hypoxanthine phosphoribosyltransferase: hprt1.
* Xanthosine 5'-phosphate <=> Xanthosine. Xanthosine 5'-phosphate + H2O <=> Xanthosine + Orthophosphate (R02719, EC 3.1.3.5). Catalysed by 5'-nucleotidase: 591937, nt5c2; 5'-nucleotidase: 105441125, 105442306, 590091, 753743.
* Xanthosine <=> Xanthine. Xanthosine + Orthophosphate <=> Xanthine + alpha-D-Ribose 1-phosphate (R02297, EC 2.4.2.1). Catalysed by purine-nucleoside phosphorylase: 578392, 585994.
* 1,7-Dimethylxanthine <=> 1,7-Dimethyluric acid. 1,7-Dimethylxanthine + Oxygen + H2O <=> 1,7-Dimethyluric acid + Hydrogen peroxide (R07977, EC 1.17.3.2). Catalysed by xanthine dehydrogenase/oxidase: 115918813, 576712, 585597, xdh, 756453.
* dGTP <=> dGMP. dGTP + H2O <=> dGMP + Diphosphate (R01855, EC 3.6.1.-). Catalysed by XTP/dITP diphosphohydrolase: itpa (583647).
* Deoxyguanosine <=> dGMP. dGMP + H2O <=> Deoxyguanosine + Orthophosphate (R01968, EC 3.1.3.5, 3.1.3.89). Catalysed by 5'-nucleotidase: 591937, nt5c2; 5'-deoxynucleotidase: hddc2 (100889292); 5'-nucleotidase: 105441125, 105442306, 590091, 753743.
* Deoxyguanosine <=> Guanine. Deoxyguanosine + Orthophosphate <=> Guanine + 2-Deoxy-D-ribose 1-phosphate (R01969, EC 2.4.2.1). Catalysed by purine-nucleoside phosphorylase: 578392, 585994.
* Dihydrofolate <=> Folate. Dihydrofolate + NAD+ <=> Folate + NADH + H+ (R02235, EC 1.5.1.3). Catalysed by dihydrofolate reductase: 575335.
* Folate <=> Tetrahydrofolate. Tetrahydrofolate + 2 NAD+ <=> Folate + 2 NADH + 2 H+ (R00937, EC 1.5.1.3). Catalysed by dihydrofolate reductase: 575335.
* Tetrahydrofolate <=> 10-Formyltetrahydrofolate. 10-Formyltetrahydrofolate + NADP+ + H2O <=> Tetrahydrofolate + CO2 + NADPH + H+ (R00941, EC 1.5.1.6). Catalysed by formyltetrahydrofolate dehydrogenase: 579576.
* 5,10-Methylenetetrahydrofolate <=> 5-Methyltetrahydrofolate. 5-Methyltetrahydrofolate + NADP+ <=> 5,10-Methylenetetrahydrofolate + NADPH + H+ (R01224, EC 1.5.1.53). Catalysed by methylenetetrahydrofolate reductase (NADPH): 115924565, 589576.
* Tetrahydrofolate <=> Folinic acid. Folinic acid + L-Glutamate <=> Tetrahydrofolate + N-Formyl-L-glutamate (R03189, EC 2.1.2.5). Catalysed by glutamate formiminotransferase / formiminotetrahydrofolate cyclodeaminase: ftcd.
* Folinic acid <=> 5,10-Methenyltetrahydrofolate. ATP + Folinic acid + H+ <=> ADP + Orthophosphate + 5,10-Methenyltetrahydrofolate (R02301, EC 6.3.3.2). Catalysed by 5-formyltetrahydrofolate cyclo-ligase: mthfs (753829).
* 5,10-Methenyltetrahydrofolate <=> 5-Formiminotetrahydrofolate. 5-Formiminotetrahydrofolate + H+ <=> 5,10-Methenyltetrahydrofolate + Ammonia (R02302, EC 4.3.1.4). Catalysed by glutamate formiminotransferase / formiminotetrahydrofolate cyclodeaminase: ftcd.
* Tetrahydrofolate <=> 10-Formyltetrahydrofolate. L-Methionyl-tRNA + 10-Formyltetrahydrofolate <=> Tetrahydrofolate + N-Formylmethionyl-tRNA (R03940, EC 2.1.2.9). Catalysed by methionyl-tRNA formyltransferase: 575597, 586344.
* Tetrahydrofolate <=> 5,10-Methenyltetrahydrofolate. 5'-Phosphoribosylglycinamide + 5,10-Methenyltetrahydrofolate + H2O <=> 5'-Phosphoribosyl-N-formylglycinamide + Tetrahydrofolate (R04326, EC 2.1.2.2). Catalysed by phosphoribosylamine--glycine ligase / phosphoribosylglycinamide formyltransferase / phosphoribosylformylglycinamidine cyclo-ligase: gart.
* Folate <=> Tetrahydrofolate. Tetrahydrofolate + 2 NADP+ <=> Folate + 2 NADPH + 2 H+ (R00940, EC 1.5.1.3). Catalysed by dihydrofolate reductase: 575335.
* Dihydrofolate <=> Folate. Dihydrofolate + NADP+ <=> Folate + NADPH + H+ (R02236, EC 1.5.1.3). Catalysed by dihydrofolate reductase: 575335.
* Methanethiol <=> Hydrogen sulfide. Methanethiol + Oxygen + H2O <=> Hydrogen sulfide + Formaldehyde + Hydrogen peroxide (R01851, EC 1.8.3.4). Catalysed by methanethiol oxidase: 576756, selenbp1 (582523).
* Thiosulfate <=> Sulfite. Thiosulfate + Cyanide ion <=> Sulfite + Thiocyanate (R01931, EC 2.8.1.1). Catalysed by thiosulfate/3-mercaptopyruvate sulfurtransferase: 105446068, 115923577, 115924254, 579216, 579278, 579342, 591629, 591646, 762715.
* AMP <=> Adenosine. ATP + Adenosine <=> ADP + AMP (R00185, EC 2.7.1.20). Catalysed by adenosine kinase: adk (580959), 764505.
* Adenosine <=> Adenine. Adenosine + Orthophosphate <=> Adenine + alpha-D-Ribose 1-phosphate (R01561, EC 2.4.2.1). Catalysed by purine-nucleoside phosphorylase: 578392, 585994.
* AMP <=> Adenine. AMP + Diphosphate <=> Adenine + 5-Phospho-alpha-D-ribose 1-diphosphate (R00190, EC 2.4.2.7). Catalysed by adenine phosphoribosyltransferase: aprt (583890).
* P1,P4-Bis(5'-adenosyl)tetraphosphate <=> ATP. P1,P4-Bis(5'-adenosyl)tetraphosphate + H2O <=> ATP + AMP (R00184, EC 3.6.1.17). Catalysed by bis(5'-nucleosidyl)-tetraphosphatase: 756144, 756973.
* ATP <=> AMP. ATP + H2O <=> AMP + Diphosphate (R00087, EC 3.6.1.9). Catalysed by ectonucleotide pyrophosphatase/phosphodiesterase family member 1/3: 579858, 591232.
* ATP <=> 3',5'-Cyclic AMP. ATP <=> 3',5'-Cyclic AMP + Diphosphate (R00089, EC 4.6.1.1). Catalysed by adenylate cyclase 2: 575180; adenylate cyclase 3: 582454; adenylate cyclase 5: 582776; adenylate cyclase 9: 115918037; adenylate cyclase 10: adcy10.
* 3',5'-Cyclic AMP <=> AMP. 3',5'-Cyclic AMP + H2O <=> AMP (R00191, EC 3.1.4.17, 3.1.4.53). Catalysed by cAMP-specific phosphodiesterase 4: 100888624, 579864; dual 3',5'-cyclic-AMP and -GMP phosphodiesterase 11: 115919281, 577841, 755676; calcium/calmodulin-dependent 3',5'-cyclic nucleotide phosphodiesterase: PDE1; cGMP-dependent 3',5'-cyclic phosphodiesterase: 115922298, 594283; high affinity cAMP-specific 3',5'-cyclic phosphodiesterase 7: 115922934; high affinity cAMP-specific and IBMX-insensitive 3',5'-cyclic phosphodiesterase 8: 591166; cAMP and cAMP-inhibited cGMP 3',5'-cyclic phosphodiesterase 10: 105436467, 584165, pde10a; cGMP-inhibited 3',5'-cyclic phosphodiesterase A: 589178.
* dATP <=> dADP. dATP + Pyruvate <=> dADP + Phosphoenolpyruvate (R01138, EC 2.7.1.40). Catalysed by pyruvate kinase: 592628.
* dADP <=> dAMP. ATP + dAMP <=> ADP + dADP (R01547, EC 2.7.4.3). Catalysed by adenylate kinase: 115929143, ak7, ak8, 588348, 592650, 753458; adenylate kinase: ak6; adenylate/nucleoside-diphosphate kinase: ak9.
* dAMP <=> Deoxyadenosine. dAMP + H2O <=> Deoxyadenosine + Orthophosphate (R02088, EC 3.1.3.5, 3.1.3.89). Catalysed by 5'-nucleotidase: 591937, nt5c2; 5'-deoxynucleotidase: hddc2; 5'-nucleotidase: 105441125, 105442306, 590091, 753743.
* Deoxyadenosine <=> Deoxyinosine. Deoxyadenosine + H2O <=> Deoxyinosine + Ammonia (R02556, EC 3.5.4.4). Catalysed by adenosine deaminase: 580201, 586781; adenosine deaminase CECR1: 100894124, 583310.
* Deoxyadenosine <=> Adenine. Deoxyadenosine + Orthophosphate <=> Adenine + 2-Deoxy-D-ribose 1-phosphate (R02557, EC 2.4.2.1). Catalysed by purine-nucleoside phosphorylase: 578392, 585994.
* Sulfite <=> Sulfate. Sulfite + Oxygen + H2O <=> Sulfate + Hydrogen peroxide (R00533, EC 1.8.3.1). Catalysed by sulfite oxidase: suox (586173).
* Hydrogen sulfide <=> S-Sulfanylglutathione. Hydrogen sulfide + Glutathione + Quinone <=> S-Sulfanylglutathione + Hydroquinone (R11929, EC 1.8.5.8). Catalysed by eukaryotic sulfide quinone oxidoreductase: sqor (105446119).
* S-Sulfanylglutathione <=> Sulfite. S-Sulfanylglutathione + Oxygen + H2O <=> Glutathione + Sulfite (R08678, EC 1.13.11.18). Catalysed by sulfur dioxygenase: ethe1 (585574).
* Cob(I)yrinate a,c diamide <=> Adenosyl cobyrinate a,c diamide. Cob(I)yrinate a,c diamide + ATP <=> Adenosyl cobyrinate a,c diamide + Triphosphate (R05220, EC 2.5.1.17). Catalysed by cob(I)alamin adenosyltransferase: mmab.
* 1-(5'-Phosphoribosyl)-5-amino-4-imidazolecarboxamide <=> 5-Amino-4-imidazolecarboxyamide. 1-(5'-Phosphoribosyl)-5-amino-4-imidazolecarboxamide + Diphosphate <=> 5-Amino-4-imidazolecarboxyamide + 5-Phospho-alpha-D-ribose 1-diphosphate (R04378, EC 2.4.2.7). Catalysed by adenine phosphoribosyltransferase: aprt.
* Hypoxanthine <=> Deoxyinosine. Deoxyinosine + Orthophosphate <=> Hypoxanthine + 2-Deoxy-D-ribose 1-phosphate (R02748, EC 2.4.2.1). Catalysed by purine-nucleoside phosphorylase: 578392, 585994.
* IMP <=> Hypoxanthine. IMP + Diphosphate <=> Hypoxanthine + 5-Phospho-alpha-D-ribose 1-diphosphate (R01132, EC 2.4.2.8). Catalysed by hypoxanthine phosphoribosyltransferase: hprt1.
* IMP <=> GMP. IMP + Ammonia + NADP+ <=> GMP + NADPH + H+ (R01134, EC 1.7.1.7). Catalysed by GMP reductase: 754448.
* Dimethylallyl diphosphate <=> tRNA containing 6-isopentenyladenosine. Dimethylallyl diphosphate + tRNA adenine <=> Diphosphate + tRNA containing 6-isopentenyladenosine (R01122, EC 2.5.1.75). Catalysed by tRNA dimethylallyltransferase: trit1 (586215).
* 3-Methyl-2-oxobutanoic acid <=> [Dihydrolipoyllysine-residue (2-methylpropanoyl)transferase] S-(2-methylpropanoyl)dihydrolipoyllysine. 3-Methyl-2-oxobutanoic acid + Enzyme N6-(lipoyl)lysine <=> [Dihydrolipoyllysine-residue (2-methylpropanoyl)transferase] S-(2-methylpropanoyl)dihydrolipoyllysine + CO2 (R01701, EC 1.2.4.4). Catalysed by 2-oxoisovalerate dehydrogenase E1 component subunit alpha: bckdha; 2-oxoisovalerate dehydrogenase E1 component subunit beta: 115928268, 592151.
* 2-Oxobutanoate <=> 2-(alpha-Hydroxypropyl)thiamine diphosphate. 2-Oxobutanoate + Thiamin diphosphate <=> 2-(alpha-Hydroxypropyl)thiamine diphosphate + CO2 (R10996, EC 1.2.4.4). Catalysed by 2-oxoisovalerate dehydrogenase E1 component subunit alpha: bckdha; 2-oxoisovalerate dehydrogenase E1 component subunit beta: 115928268, 592151.
* 2-(alpha-Hydroxypropyl)thiamine diphosphate <=> Enzyme N6-(S-propyldihydrolipoyl)lysine. 2-(alpha-Hydroxypropyl)thiamine diphosphate + Enzyme N6-(lipoyl)lysine <=> Enzyme N6-(S-propyldihydrolipoyl)lysine + Thiamin diphosphate (R10997, EC 1.2.4.4). Catalysed by 2-oxoisovalerate dehydrogenase E1 component subunit alpha: bckdha; 2-oxoisovalerate dehydrogenase E1 component subunit beta: 115928268, 592151.
* (S)-3-Methyl-2-oxopentanoic acid <=> [Dihydrolipoyllysine-residue (2-methylpropanoyl)transferase] S-(2-methylbutanoyl)dihydrolipoyllysine. (S)-3-Methyl-2-oxopentanoic acid + Enzyme N6-(lipoyl)lysine <=> [Dihydrolipoyllysine-residue (2-methylpropanoyl)transferase] S-(2-methylbutanoyl)dihydrolipoyllysine + CO2 (R04225, EC 1.2.4.4). Catalysed by 2-oxoisovalerate dehydrogenase E1 component subunit alpha: bckdha; 2-oxoisovalerate dehydrogenase E1 component subunit beta: 115928268, 592151.
* (S)-2-Methylbutanoyl-CoA <=> [Dihydrolipoyllysine-residue (2-methylpropanoyl)transferase] S-(2-methylbutanoyl)dihydrolipoyllysine. (S)-2-Methylbutanoyl-CoA + Enzyme N6-(dihydrolipoyl)lysine <=> CoA + [Dihydrolipoyllysine-residue (2-methylpropanoyl)transferase] S-(2-methylbutanoyl)dihydrolipoyllysine (R03174, EC 2.3.1.168). Catalysed by 2-oxoisovalerate dehydrogenase E2 component (dihydrolipoyl transacylase): dbt.
* alpha-D-Glucose <=> D-Fructose (R00878, EC 5.3.1.5). Catalysed by xylose isomerase: 115922968, 590215.
* D-Fructose <=> D-Fructose 6-phosphate. ATP + D-Fructose <=> ADP + D-Fructose 6-phosphate (R00760, EC 2.7.1.1). Catalysed by hexokinase: 581884, gck.
* D-Fructose <=> D-Fructose 1-phosphate. ATP + D-Fructose <=> ADP + D-Fructose 1-phosphate (R00866, EC 2.7.1.3). Catalysed by ketohexokinase: khk (588197).
* D-Fructose 1-phosphate <=> Glycerone phosphate. D-Fructose 1-phosphate <=> Glycerone phosphate + D-Glyceraldehyde (R02568, EC 4.1.2.13). Catalysed by fructose-bisphosphate aldolase, class I: 548623.
* alpha-D-Glucose <=> beta-D-Glucose (R01602, EC 5.1.3.3). Catalysed by aldose 1-epimerase: 585847, 589863, 755969.
* beta-D-Glucose <=> beta-D-Glucose 6-phosphate. ATP + beta-D-Glucose <=> ADP + beta-D-Glucose 6-phosphate (R01600, EC 2.7.1.1). Catalysed by hexokinase: 581884, gck.
* beta-D-Glucose <=> beta-D-Glucose 6-phosphate. beta-D-Glucose + ADP <=> beta-D-Glucose 6-phosphate + AMP (R09086, EC 2.7.1.147). Catalysed by ADP-dependent glucokinase: adpgk, 594179.
* alpha-D-Glucose <=> Dextrin. Dextrin + H2O <=> D-Glucose + Dextrin (R01791, EC 3.2.1.3). Catalysed by maltase-glucoamylase: 584897, 592667.
* alpha-D-Glucose 6-phosphate <=> alpha-D-Glucose. alpha-D-Glucose 6-phosphate + H2O <=> alpha-D-Glucose + Orthophosphate (R01788, EC 3.1.3.9). Catalysed by glucose-6-phosphatase: 578064, 587212.
* (Man)1 (Ser/Thr)1 <=> (GlcNAc)1 (Man)1 (Ser/Thr)1. UDP-N-acetyl-D-glucosamine + G13027 <=> UDP + G13026 (R07619, EC 2.4.1.-). Catalysed by beta-1,2-N-acetylglucosaminyltransferase: pomgnt1 (763491).
* CTP <=> CMP. CTP + H2O <=> CMP + Diphosphate (R00515, EC 3.6.1.9). Catalysed by ectonucleotide pyrophosphatase/phosphodiesterase family member 1/3: 579858, 591232.
* CMP <=> Cytidine. CMP + H2O <=> Cytidine + Orthophosphate (R00511, EC 3.1.3.5, 3.1.3.91). Catalysed by 5'-nucleotidase: 591937, nt5c2; 5'-nucleotidase: 105441125, 105442306, 590091, 753743; 7-methylguanosine nucleotidase: 576495.
* Cytidine <=> Uridine. Cytidine + H2O <=> Uridine + Ammonia (R01878, EC 3.5.4.5). Catalysed by cytidine deaminase: cda (580762).
* Malonate <=> Malonyl-CoA. ATP + Malonate + CoA <=> AMP + Diphosphate + Malonyl-CoA (R12300, EC 6.2.1.76, 6.2.1.-). Catalysed by malonyl-CoA/methylmalonyl-CoA synthetase: acsf3.
* Uracil <=> Pseudouridine 5'-phosphate. Uracil + D-Ribose 5-phosphate <=> Pseudouridine 5'-phosphate + H2O (R01055, EC 4.2.1.70). Catalysed by pseudouridylate synthase / pseudouridine kinase: 577497.
* CMP <=> Cytidine. ATP + Cytidine <=> ADP + CMP (R00513, EC 2.7.1.48). Catalysed by uridine kinase: uckl1 (583574), 588945.
* CMP <=> Cytidine. UTP + Cytidine <=> UDP + CMP (R00516). Catalysed by uridine kinase: uckl1, 588945.
* CMP <=> Cytidine. GTP + Cytidine <=> GDP + CMP (R00517, EC 2.7.1.48). Catalysed by uridine kinase: uckl1, 588945.
* CMP <=> Cytidine. dATP + Cytidine <=> dADP + CMP (R01548). Catalysed by uridine kinase: uckl1, 588945.
* CMP <=> Cytidine. dGTP + Cytidine <=> dGDP + CMP (R02091). Catalysed by uridine kinase: uckl1, 588945.
* CMP <=> Cytidine. dCTP + Cytidine <=> dCDP + CMP (R02371). Catalysed by uridine kinase: uckl1, 588945.
* CMP <=> Cytidine. dUTP + Cytidine <=> dUDP + CMP (R02372). Catalysed by uridine kinase: uckl1, 588945.
* CDP <=> CMP. ATP + CMP <=> ADP + CDP (R00512, EC 2.7.4.14). Catalysed by UMP-CMP kinase: cmpk1; UMP-CMP kinase 2, mitochondrial: 576049.
* dCTP <=> dCMP. dCTP + H2O <=> dCMP + Diphosphate (R01668, EC 3.6.1.12). Catalysed by dCTP diphosphatase: dctpp1 (574993).
* dUDP <=> dUMP. ATP + dUMP <=> ADP + dUDP (R02098, EC 2.7.4.9). Catalysed by dTMP kinase: dtymk.
* dUMP <=> dCMP. dCMP + H2O <=> dUMP + Ammonia (R01663, EC 3.5.4.12). Catalysed by dCMP deaminase: 115922182, 575919, 580835.
* L-Lysine + Biotin <=> Biocytin. Biocytin + H2O <=> Biotin + L-Lysine (R01077, EC 3.5.1.12). Catalysed by biotinidase: 575770.
* D-Proline <=> 1-Pyrroline-2-carboxylate. D-Proline + Oxygen <=> 1-Pyrroline-2-carboxylate + Hydrogen peroxide (R02894, EC 1.4.3.3). Catalysed by D-amino-acid oxidase: 576222, 590228.
* (S)-2,3,4,5-Tetrahydropyridine-2-carboxylate <=> L-Pipecolate. L-Pipecolate + Oxygen <=> (S)-2,3,4,5-Tetrahydropyridine-2-carboxylate + Hydrogen peroxide (R02204, EC 1.5.3.7). Catalysed by sarcosine oxidase / L-pipecolate oxidase: 575397, 578086, 591772, 592753, 593952.
* L-Serine <=> D-Serine (R00589, EC 5.1.1.18). Catalysed by serine racemase: 105443552, 583979, srr (586391).
* L-Serine <=> Dehydroalanine. L-Serine <=> Dehydroalanine + H2O (R00590, EC 4.3.1.17). Catalysed by L-serine/L-threonine ammonia-lyase: 594261.
* L-Serine <=> L-Cysteine. L-Serine + Hydrogen sulfide <=> L-Cysteine + H2O (R00891, EC 4.2.1.22). Catalysed by cystathionine beta-synthase: 105443556, 591266.
* L-Serine <=> 5,10-Methylenetetrahydromethanopterin. L-Serine + 5,6,7,8-Tetrahydromethanopterin <=> 5,10-Methylenetetrahydromethanopterin + Glycine + H2O (R09099, EC 2.1.2.1). Catalysed by glycine hydroxymethyltransferase: shmt1, shmt2.
* N-Acetyl-D-glucosamine <=> N-Acetyl-D-mannosamine (R01207, EC 5.1.3.8). Catalysed by N-acylglucosamine 2-epimerase: renbp (579325).
* Chitobiose <=> N-Acetyl-D-glucosamine. Chitobiose + H2O <=> 2 N-Acetyl-D-glucosamine (R00022, EC 3.2.1.52). Catalysed by hexosaminidase: 594823.
* Uroporphyrinogen I <=> Coproporphyrinogen I. Uroporphyrinogen I <=> Coproporphyrinogen I + 4 CO2 (R04972, EC 4.1.1.37). Catalysed by uroporphyrinogen decarboxylase: urod.
* Heme <=> Cytochrome c. Cytochrome c <=> Apocytochrome c + Heme (R02480, EC 4.4.1.17). Catalysed by cytochrome c heme-lyase: hccs (583826).
* Heme <=> Heme O. Heme + H2O + trans,trans-Farnesyl diphosphate <=> Heme O + Diphosphate (R07411, EC 2.5.1.141). Catalysed by heme o synthase: cox10 (580927).
* Heme O <=> Heme A. Heme O + H2O + 2 Acceptor <=> Heme A + 2 Reduced acceptor (R07412, EC 1.17.99.9). Catalysed by heme a synthase: cox15 (575210).
* L-Proline <=> Hydroxyproline. L-Proline + 2-Oxoglutarate + Oxygen <=> Hydroxyproline + Succinate + CO2 (R01252, EC 1.14.11.2). Catalysed by prolyl 4-hydroxylase: 100889761, 100892518, 115918911, 115927869, 592929.
* Hydroxyproline <=> L-1-Pyrroline-3-hydroxy-5-carboxylate. Hydroxyproline + NAD+ <=> L-1-Pyrroline-3-hydroxy-5-carboxylate + NADH + H+ (R03291, EC 1.5.1.2). Catalysed by pyrroline-5-carboxylate reductase: 115923412, 583853, 583871, 586502.
* Hydroxyproline <=> L-1-Pyrroline-3-hydroxy-5-carboxylate. Hydroxyproline + NADP+ <=> L-1-Pyrroline-3-hydroxy-5-carboxylate + NADPH + H+ (R03293, EC 1.5.1.2). Catalysed by pyrroline-5-carboxylate reductase: 115923412, 583853, 583871, 586502.
* Hydroxyproline <=> L-1-Pyrroline-3-hydroxy-5-carboxylate. Hydroxyproline + Quinone <=> L-1-Pyrroline-3-hydroxy-5-carboxylate + Hydroquinone (R03295, EC 1.5.5.3). Catalysed by hydroxyproline dehydrogenase: prodh2 (576696).
* alpha-D-Ribose 1-phosphate <=> D-Ribose 5-phosphate (R01057, EC 5.4.2.2, 5.4.2.7). Catalysed by phosphoglucomutase: 575075; phosphoglucomutase / phosphopentomutase: 763027.
* UMP <=> UTP. UTP + H2O <=> UMP + Diphosphate (R00662, EC 3.6.1.9). Catalysed by ectonucleotide pyrophosphatase/phosphodiesterase family member 1/3: 579858, 591232.
* UMP <=> Uridine. UMP + H2O <=> Uridine + Orthophosphate (R00963, EC 3.1.3.5). Catalysed by 5'-nucleotidase: 591937, nt5c2; 5'-nucleotidase: 105441125, 105442306, 590091, 753743.
* UMP <=> Uridine. UTP + Uridine <=> UDP + UMP (R00967). Catalysed by uridine kinase: uckl1, 588945.
* UMP <=> Uridine. GTP + Uridine <=> GDP + UMP (R00968, EC 2.7.1.48). Catalysed by uridine kinase: uckl1, 588945.
* UMP <=> Uridine. ITP + Uridine <=> IDP + UMP (R00970). Catalysed by uridine kinase: uckl1, 588945.
* UMP <=> Uridine. dGTP + Uridine <=> dGDP + UMP (R01880). Catalysed by uridine kinase: uckl1, 588945.
* UMP <=> Uridine. dTTP + Uridine <=> dTDP + UMP (R02097). Catalysed by uridine kinase: uckl1, 588945.
* UMP <=> Uridine. dCTP + Uridine <=> dCDP + UMP (R02327). Catalysed by uridine kinase: uckl1, 588945.
* UMP <=> Uridine. dUTP + Uridine <=> dUDP + UMP (R02332). Catalysed by uridine kinase: uckl1, 588945.
* Riboflavin <=> FMN. FMN + H2O <=> Riboflavin + Orthophosphate (R00548, EC 3.1.3.2). Catalysed by tartrate-resistant acid phosphatase type 5: acp5 (579390), 592236; low molecular weight phosphotyrosine protein phosphatase: 115918886, 591824; lysosomal acid phosphatase: 105446078, 579609, 762863.
* FAD <=> FMN. FAD + H2O <=> AMP + FMN (R00160, EC 3.6.1.9). Catalysed by ectonucleotide pyrophosphatase/phosphodiesterase family member 1/3: 579858, 591232.
* Thiamin diphosphate <=> Thiamin monophosphate. Thiamin diphosphate + H2O <=> Thiamin monophosphate + Orthophosphate (R00615, EC 3.6.1.15). Catalysed by nucleoside-triphosphatase: ntpcr.
* Thiamin diphosphate <=> Thiamin triphosphate. Thiamin diphosphate + ADP <=> Thiamin triphosphate + AMP (R11319, EC 2.7.4.3). Catalysed by adenylate kinase: 115929143, ak7, ak8, 588348, 592650, 753458.
* 1-Phosphatidyl-D-myo-inositol <=> Inositol 1-phosphate. 1-Phosphatidyl-D-myo-inositol + H2O <=> Inositol 1-phosphate + 1,2-Diacyl-sn-glycerol (R03332, EC 3.1.4.11). Catalysed by phosphatidylinositol phospholipase C, gamma-1: 579102, 583807; phosphatidylinositol phospholipase C, delta: plcd; phosphatidylinositol phospholipase C, beta: 100888919, plcb4; phosphatidylinositol phospholipase C, epsilon: plce1; phosphatidylinositol phospholipase C, eta: 578345.
* Inositol 1-phosphate <=> myo-Inositol. Inositol 1-phosphate + H2O <=> myo-Inositol + Orthophosphate (R01185, EC 3.1.3.25). Catalysed by myo-inositol-1(or 4)-monophosphatase: 100891888, 115918378.
* myo-Inositol <=> 2,4,6/3,5-Pentahydroxycyclohexanone. myo-Inositol + NAD+ <=> 2,4,6/3,5-Pentahydroxycyclohexanone + NADH + H+ (R01183, EC 1.1.1.18). Catalysed by myo-inositol 2-dehydrogenase / D-chiro-inositol 1-dehydrogenase: 100893698, 763709.
* myo-Inositol + CDP-diacylglycerol <=> 1-Phosphatidyl-D-myo-inositol. CDP-diacylglycerol + myo-Inositol <=> CMP + 1-Phosphatidyl-D-myo-inositol (R01802, EC 2.7.8.11). Catalysed by CDP-diacylglycerol--inositol 3-phosphatidyltransferase: cdipt (593468).
* 1-Phosphatidyl-D-myo-inositol <=> 1-Phosphatidyl-1D-myo-inositol 3-phosphate. ATP + 1-Phosphatidyl-D-myo-inositol <=> ADP + 1-Phosphatidyl-1D-myo-inositol 3-phosphate (R03362, EC 2.7.1.137, 2.7.1.154). Catalysed by phosphatidylinositol 3-kinase: pik3c3 (591736); phosphatidylinositol-4-phosphate 3-kinase: 586734.
* 1-Phosphatidyl-D-myo-inositol <=> 1-Phosphatidyl-1D-myo-inositol 3-phosphate. 1-Phosphatidyl-1D-myo-inositol 3-phosphate + H2O <=> 1-Phosphatidyl-D-myo-inositol + Orthophosphate (R03363, EC 3.1.3.67). Catalysed by phosphatidylinositol-3,4,5-trisphosphate 3-phosphatase and dual-specificity protein phosphatase PTEN: 115918458, 115921675, 590938, 591554.
* 1-Phosphatidyl-D-myo-inositol <=> 1-Phosphatidyl-1D-myo-inositol 4-phosphate. 1-Phosphatidyl-1D-myo-inositol 4-phosphate + H2O <=> 1-Phosphatidyl-D-myo-inositol + Orthophosphate (R11680, EC 3.1.3.-). Catalysed by phosphatidylinositol 4-phosphatase: sacm1l (100892512); phosphatidylinositol 4-phosphatase: 100893290, 115918665, 115927259.
* 1-Phosphatidyl-1D-myo-inositol 4-phosphate <=> 1-Phosphatidyl-D-myo-inositol 4,5-bisphosphate. 1-Phosphatidyl-D-myo-inositol 4,5-bisphosphate + H2O <=> 1-Phosphatidyl-1D-myo-inositol 4-phosphate + Orthophosphate (R04404, EC 3.1.3.36). Catalysed by inositol polyphosphate 5-phosphatase INPP5B/F: 592451; inositol polyphosphate 5-phosphatase INPP5E: 105437790, 115929246, 592337; synaptojanin: synj1 (579866).
* 1-Phosphatidyl-1D-myo-inositol 4-phosphate <=> 1-Phosphatidyl-1D-myo-inositol 3,4-bisphosphate. ATP + 1-Phosphatidyl-1D-myo-inositol 4-phosphate <=> ADP + 1-Phosphatidyl-1D-myo-inositol 3,4-bisphosphate (R05795, EC 2.7.1.154). Catalysed by phosphatidylinositol-4-phosphate 3-kinase: 586734.
* 1-Phosphatidyl-1D-myo-inositol 3,4-bisphosphate <=> 1-Phosphatidyl-1D-myo-inositol 3-phosphate. 1-Phosphatidyl-1D-myo-inositol 3,4-bisphosphate + H2O <=> 1-Phosphatidyl-1D-myo-inositol 3-phosphate + Orthophosphate (R07299, EC 3.1.3.66). Catalysed by inositol polyphosphate-4-phosphatase: 579262.
* (GlcN)1 (Ino-P)1 <=> 6-(alpha-D-glucosaminyl)-1D-myo-inositol. G00144 + H2O <=> 6-(alpha-D-glucosaminyl)-1D-myo-inositol + Phosphatidate (R06623, EC 3.1.4.50). Catalysed by glycosylphosphatidylinositol phospholipase D: 115926364, 590298.
* (GlcN)1 (Ino(acyl)-P)1 (Man)3 (EtN)1 (P)1 <=> (GlcN)1 (Ino(acyl)-P)1 (Man)4 (EtN)1 (P)1. Dolichyl phosphate D-mannose + G00149 <=> Dolichyl phosphate + G00140 (R07129, EC 2.4.1.-). Catalysed by GPI mannosyltransferase 4: pigz (579106).
* (GlcN)1 (Ino(acyl)-P)1 (Man)4 (EtN)1 (P)1 <=> (GlcN)1 (Ino(acyl)-P)1 (Man)4 (EtN)2 (P)2. Phosphatidylethanolamine + G00140 <=> 1,2-Diacyl-sn-glycerol + G00141 (R05923, EC 2.7.-.-). Catalysed by GPI ethanolamine phosphate transferase 2/3 subunit F: 754996; GPI ethanolamine phosphate transferase 3 subunit O: pigo.
* (GlcN)1 (Ino(acyl)-P)1 (Man)4 (EtN)2 (P)2 <=> (GlcN)1 (Ino(acyl)-P)1 (Man)4 (EtN)3 (P)3. Phosphatidylethanolamine + G00141 <=> 1,2-Diacyl-sn-glycerol + G00151 (R05924, EC 2.7.-.-). Catalysed by GPI ethanolamine phosphate transferase 2/3 subunit F: 754996; ethanolamine phosphate transferase 2 subunit G: 115928679, 590583.
* 2-Polyprenyl-6-methoxyphenol <=> 2-Polyprenyl-6-methoxy-1,4-benzoquinone. 2-Polyprenyl-6-methoxyphenol + Oxygen <=> 2-Polyprenyl-6-methoxy-1,4-benzoquinone + H2O (R08773, EC 1.14.13.-). Catalysed by 4-hydroxy-3-polyprenylbenzoate 5-hydroxylase / 2-methoxy-6-polyprenylphenol 4-hydroxylase: coq6.
* 2-Polyprenyl-6-methoxy-1,4-benzoquinone <=> 2-Polyprenyl-3-methyl-6-methoxy-1,4-benzoquinone. 2-Polyprenyl-6-methoxy-1,4-benzoquinone + S-Adenosyl-L-methionine <=> 2-Polyprenyl-3-methyl-6-methoxy-1,4-benzoquinone + S-Adenosyl-L-homocysteine (R08774). Catalysed by 2-methoxy-6-polyprenyl-1,4-benzoquinol methylase: 579985, 585972.
